Terpenoid backbone biosynthesis in Loigolactobacillus backii
Subsystem of Lactobacillus backii strain L101 (Tjmoutinho/Lactobacillus), a genome-scale metabolic model of Loigolactobacillus backii. It holds 10 reactions and 10 genes.
The model file names no subsystems; reactions are grouped by the subsystem or pathway that their identifiers have in BiGG, VMH, KEGG or MetaCyc, so a group may be only a fragment of its pathway.

1. ATP:(R)-mevalonate 5-phosphotransferase, EC 2.7.1.36
   ATP + Mevalonic acid ⇌ ADP + H+ + 5-phosphomevalonate  (cytosol)
   Genes: 375175__SBML_DOTUSBML_DOT__peg_._2455

2. ATP:(R)-5-phosphomevalonate phosphotransferase, EC 2.7.4.2
   ATP + H+ + 5-phosphomevalonate ⇌ ADP + 5-diphosphomevalonate  (cytosol)
   Genes: 375175__SBML_DOTUSBML_DOT__peg_._2453

3. ATP:(R)-5-diphosphomevalonate carboxy-lyase (adding ATP; isopentenyl-diphosphate-forming), EC 4.1.1.33
   ATP + 5-diphosphomevalonate → ADP + Phosphate + CO2 + Isopentenyldiphosphate  (cytosol)
   Genes: 375175__SBML_DOTUSBML_DOT__peg_._2454

4. trans,trans-Farnesyl-diphosphate:isopentenyl-diphosphate farnesyltranstransferase, EC 2.5.1.29
   Isopentenyldiphosphate + Farnesyldiphosphate → PPi + H+ + Geranylgeranyl diphosphate  (cytosol)
   Genes: 375175__SBML_DOTUSBML_DOT__peg_._905 or 375175__SBML_DOTUSBML_DOT__peg_._904

5. Isopentenyl-diphosphate delta3-delta2-isomerase, EC 5.3.3.2
   Isopentenyldiphosphate ⇌ DMAPP  (cytosol)
   Genes: 375175__SBML_DOTUSBML_DOT__peg_._2452

6. Dimethylallyl-diphosphate:isopentenyl-diphosphate, EC 2.5.1.1
   Isopentenyldiphosphate + DMAPP → PPi + H+ + Geranyldiphosphate  (cytosol)
   Genes: 375175__SBML_DOTUSBML_DOT__peg_._583

7. Geranyl-diphosphate:isopentenyl-diphosphate geranyltrans-transferase, EC 2.5.1.10
   Isopentenyldiphosphate + Geranyldiphosphate → PPi + H+ + Farnesyldiphosphate  (cytosol)
   Genes: 375175__SBML_DOTUSBML_DOT__peg_._583 or 375175__SBML_DOTUSBML_DOT__peg_._583

8. Undecaprenyl diphosphate synthase, EC 2.5.1.31
   8 Isopentenyldiphosphate + Farnesyldiphosphate ⇌ 8 PPi + 8 H+ + Bactoprenyl diphosphate  (cytosol)
   Genes: 375175__SBML_DOTUSBML_DOT__peg_._2324

9. (R)-Mevalonate:NAD+ oxidoreductase (CoA-acetylating), EC 1.1.1.88
   2 NAD + CoA + Mevalonic acid ⇌ 2 NADH + 2 H+ + HMG-CoA  (cytosol)
   Genes: 375175__SBML_DOTUSBML_DOT__peg_._1020

10. CTP: 2-C-Methyl-D-erythritol 4-phosphate cytidylyltransferase, EC 2.7.7.60
   CTP + 2-C-methyl-D-erythritol4-phosphate ⇌ PPi + 4--cytidine5-diphospho-2-C-methyl-D-erythritol  (cytosol)
   Genes: 375175__SBML_DOTUSBML_DOT__peg_._839

Genes: 375175__SBML_DOTUSBML_DOT__peg_._905, 375175__SBML_DOTUSBML_DOT__peg_._904, 375175__SBML_DOTUSBML_DOT__peg_._2452, 375175__SBML_DOTUSBML_DOT__peg_._2454, 375175__SBML_DOTUSBML_DOT__peg_._2455, 375175__SBML_DOTUSBML_DOT__peg_._1020, 375175__SBML_DOTUSBML_DOT__peg_._839, 375175__SBML_DOTUSBML_DOT__peg_._583, 375175__SBML_DOTUSBML_DOT__peg_._2453, 375175__SBML_DOTUSBML_DOT__peg_._2324